Pathway: Pentose phosphate pathway - Dehalococcoides mccartyi DCMB5
KEGG pathway dmd00030
Organism: Dehalococcoides mccartyi DCMB5 (Prokaryotes > Bacteria > Chloroflexota > Dehalococcoides)
Genes are placed on KEGG's reference pathway by orthology. The organism may not use every step.
Class: Metabolism > Carbohydrate metabolism

Pentose phosphate pathway, non-oxidative phase, fructose-6P => ribose-5P (module M00007, complete in this genome):
(1) D-Fructose 6-phosphate + D-Glyceraldehyde 3-phosphate <=> D-Erythrose 4-phosphate + D-Xylulose 5-phosphate (R01067, EC 2.2.1.1). Catalysed by transketolase: tkt (dcmb_648).
(2) D-Erythrose 4-phosphate + D-Fructose 6-phosphate <=> Sedoheptulose 7-phosphate + D-Glyceraldehyde 3-phosphate. Sedoheptulose 7-phosphate + D-Glyceraldehyde 3-phosphate <=> D-Erythrose 4-phosphate + D-Fructose 6-phosphate (R08575, EC 2.2.1.2). Catalysed by transaldolase: tal (dcmb_1267).
(3) Sedoheptulose 7-phosphate + D-Glyceraldehyde 3-phosphate <=> D-Ribose 5-phosphate + D-Xylulose 5-phosphate (R01641, EC 2.2.1.1). Catalysed by transketolase: tkt.
(4) D-Xylulose 5-phosphate <=> D-Ribulose 5-phosphate. D-Ribulose 5-phosphate <=> D-Xylulose 5-phosphate (R01529, EC 5.1.3.1). Catalysed by ribulose-phosphate 3-epimerase: rpe (dcmb_646).
(5) D-Ribulose 5-phosphate <=> D-Ribose 5-phosphate. D-Ribose 5-phosphate <=> D-Ribulose 5-phosphate (R01056, EC 5.3.1.6). Catalysed by ribose 5-phosphate isomerase B: rpiB (dcmb_647).

Pentose phosphate pathway (Pentose phosphate cycle) (module M00004, partly present):
(1) beta-D-Glucose 6-phosphate => D-Glucono-1,5-lactone 6-phosphate. Reaction R02736 or R10907. No gene is listed for this step.
(2) D-Glucono-1,5-lactone 6-phosphate => 6-Phospho-D-gluconate. Reaction R02035. No gene is listed for this step.
(3) 6-Phospho-D-gluconate => D-Ribulose 5-phosphate. Reaction R01528 or R10221. No gene is listed for this step.
(4) D-Ribulose 5-phosphate <=> D-Xylulose 5-phosphate. Reaction R01529 (rpe), as in step 4 of module M00007.
(5) From the product of step 3: D-Ribulose 5-phosphate <=> D-Ribose 5-phosphate. Reaction R01056 (rpiB), as in step 5 of module M00007.
(6) D-Ribose 5-phosphate + D-Xylulose 5-phosphate <=> Sedoheptulose 7-phosphate + D-Glyceraldehyde 3-phosphate. Reaction R01641 (tkt), as in step 3 of module M00007.
(7) Sedoheptulose 7-phosphate + D-Glyceraldehyde 3-phosphate <=> D-Erythrose 4-phosphate + D-Fructose 6-phosphate. Reaction R08575 (tal), as in step 2 of module M00007.
(8) D-Erythrose 4-phosphate + D-Xylulose 5-phosphate <=> D-Fructose 6-phosphate + D-Glyceraldehyde 3-phosphate. Reaction R01067 (tkt), as in step 1 of module M00007.
(9) D-Fructose 6-phosphate <=> alpha-D-Glucose 6-phosphate. alpha-D-Glucose 6-phosphate <=> D-Fructose 6-phosphate (R13199, EC 5.3.1.9). Catalysed by glucose/mannose-6-phosphate isomerase: dcmb_518.
(10) alpha-D-Glucose 6-phosphate <=> beta-D-Glucose 6-phosphate (R02739, EC 5.3.1.9). Catalysed by glucose/mannose-6-phosphate isomerase: dcmb_518.

Further reactions:
  D-Fructose 6-phosphate => D-Fructose 1,6-bisphosphate. ATP + D-Fructose 6-phosphate <=> ADP + D-Fructose 1,6-bisphosphate (R00756, EC 2.7.1.11). Catalysed by 6-phosphofructokinase 2: dcmb_1205.
  D-Fructose 1,6-bisphosphate <=> D-Glyceraldehyde 3-phosphate. D-Fructose 1,6-bisphosphate <=> Glycerone phosphate + D-Glyceraldehyde 3-phosphate (R01068, EC 4.1.2.13). Catalysed by fructose 1,6-bisphosphate aldolase/phosphatase: fbp (dcmb_1087).
  D-Ribose 5-phosphate <=> 5-Phospho-alpha-D-ribose 1-diphosphate. ATP + D-Ribose 5-phosphate <=> AMP + 5-Phospho-alpha-D-ribose 1-diphosphate (R01049, EC 2.7.6.1). Catalysed by ribose-phosphate pyrophosphokinase: prs (dcmb_447).
  D-Fructose 1,6-bisphosphate => D-Fructose 6-phosphate. D-Fructose 1,6-bisphosphate + H2O <=> D-Fructose 6-phosphate + Orthophosphate (R00762, EC 3.1.3.11). Catalysed by fructose 1,6-bisphosphate aldolase/phosphatase: fbp.
  alpha-D-Glucose 6-phosphate <=> beta-D-Fructose 6-phosphate (R02740, EC 5.3.1.9). Catalysed by glucose/mannose-6-phosphate isomerase: dcmb_518.
  D-Ribose <=> D-Ribose 5-phosphate. ATP + D-Ribose <=> ADP + D-Ribose 5-phosphate (R01051, EC 2.7.1.15). Catalysed by ribokinase: dcmb_679.
  Deoxyribose <=> 2-Deoxy-D-ribose 5-phosphate. 2-Deoxy-D-ribose 5-phosphate + ADP <=> Deoxyribose + ATP (R02750, EC 2.7.1.15). Catalysed by ribokinase: dcmb_679.

Modules complete in this genome:
  PRPP biosynthesis, ribose-5P => PRPP (M00005)
  Pentose phosphate pathway, non-oxidative phase, fructose-6P => ribose-5P (M00007)
